Unassigned in Cutibacterium acnes HL053PA2
Subsystem of AGORA2 Cutibacterium acnes HL053PA2, a genome-scale metabolic model of Cutibacterium acnes HL053PA2, version 2.01. It holds 5 reactions and 23 genes.

1. Propanoate:CoA ligase (AMP-forming) irreversible
   ATP + proton + Propionate => Propinol adenylate + Diphosphate  (cytosol)
   Genes: HMPREF9565_RS02555 or HMPREF9565_RS02560 or HMPREF9565_RS12830

2. Propinol Adenylate:Coa Ligase (AMP-Forming) Ec:6.2.1.17 Ec:6.2.1.1
   Propinol adenylate + Coenzyme A <=> AMP + proton + Propanoyl-CoA  (cytosol)
   Genes: HMPREF9565_RS02555 or HMPREF9565_RS02560 or HMPREF9565_RS12830
   MetaNetX MNXR5630

3. ATP:(R)-Glycerate 3-Phosphotransferase Ec:2.7.1.31
   ATP + D-glycerate => 3-Phospho-D-glycerate + ADP + proton  (cytosol)
   Genes: (HMPREF9565_RS08570 or HMPREF9565_RS02360 or HMPREF9565_RS07820 or HMPREF9565_RS12700 or HMPREF9565_RS08290 or HMPREF9565_RS02665 or HMPREF9565_RS02375 or HMPREF9565_RS12285 or HMPREF9565_RS06820 or HMPREF9565_RS08320 or HMPREF9565_RS12400 or HMPREF9565_RS12630 or HMPREF9565_RS02310 or HMPREF9565_RS12755 or HMPREF9565_RS05200 or HMPREF9565_RS12760 or HMPREF9565_RS0111655) or (WP_002524933.1 or HMPREF9565_RS04095)
   MetaNetX MNXR2756

4. Isocitrate:NADP+ Oxidoreductase (Decarboxylating) Ec:1.1.1.42
   Isocitrate + Nicotinamide adenine dinucleotide phosphate <=> oxalatosuccinate(3-) + proton + Nicotinamide adenine dinucleotide phosphate - reduced  (cytosol)
   Genes: HMPREF9565_RS00775
   KEGG R01899; MetaNetX MNXR105340

5. Oxalosuccinate:NADP+ Oxidoreductase (Decarboxylating) Ec:1.1.1.42
   oxalatosuccinate(3-) + proton => 2-Oxoglutarate + Carbon dioxide  (cytosol)
   Genes: HMPREF9565_RS00775
   KEGG R00268; MetaNetX MNXR105305

Genes: HMPREF9565_RS00775, HMPREF9565_RS02555, HMPREF9565_RS02560, HMPREF9565_RS12830, HMPREF9565_RS08570, HMPREF9565_RS02360, HMPREF9565_RS07820, HMPREF9565_RS12700, HMPREF9565_RS08290, HMPREF9565_RS02665, HMPREF9565_RS02375, HMPREF9565_RS12285, HMPREF9565_RS06820, HMPREF9565_RS08320, HMPREF9565_RS12400, HMPREF9565_RS12630, HMPREF9565_RS02310, HMPREF9565_RS12755, HMPREF9565_RS05200, HMPREF9565_RS12760, HMPREF9565_RS0111655, WP_002524933.1, HMPREF9565_RS04095